AGORA 1.03 Lactobacillus delbrueckii subsp. bulgaricus ATCC BAA-365: genome-scale metabolic model of Lactobacillus delbrueckii subsp. bulgaricus ATCC BAA-365
AGORA reconstructs the metabolism of human gut microbes semi-automatically (Magnusdottir et al. 2017, PMID 27893703).

The model has 823 reactions, 784 metabolites and 474 genes. Metabolites by compartment: cytosol 687, extracellular space 97.

Subsystems (reactions, genes):
- Fatty acid synthesis: 106, 6
- Exchange/demand reaction: 103, 117
- Transport, extracellular: 99, 66
- Glycerophospholipid metabolism: 83, 13
- Nucleotide interconversion: 64, 29
- Cell wall biosynthesis: 61, 22
- Glycolysis/gluconeogenesis: 24, 23
- Methionine and cysteine metabolism: 20, 20
- Folate metabolism: 20, 10
- Peptide metabolism: 18, 2
- Pyrimidine synthesis: 15, 28
- Pyruvate metabolism: 13, 12
- Pentose phosphate pathway: 12, 13
- Purine synthesis: 11, 12
- Glycine, serine, alanine, and threonine metabolism: 11, 11
- Aminosugar metabolism: 10, 9
- Pyrimidine catabolism: 10, 5
- NAD metabolism: 9, 6
- Purine catabolism: 8, 8
- Fatty acid oxidation: 8, 4
- Lysine metabolism: 8, 5
- CoA synthesis: 7, 5
- Alanine and aspartate metabolism: 7, 11
- Terpenoid backbone biosynthesis: 7, 1
- Vitamin B6 metabolism: 6, 3
- Starch and sucrose metabolism: 5, 2
- Squalene and cholesterol synthesis: 5, 5
- Galactose metabolism: 5, 3
- Valine, leucine, and isoleucine metabolism: 5, 3
- Nucleotide salvage pathway: 4, 4
- Fructose and mannose metabolism: 4, 4
- Vitamin B2 metabolism: 4, 5
- Vitamin B12 metabolism: 3, 1
- Cholesterol metabolism: 3, 0
- Citric acid cycle: 3, 3
- Lipopolysaccharide biosynthesis: 3, 3
- Phenylalanine metabolism: 3, 2
- Pentose and glucuronate interconversions: 2, 2
- Reactions with no subsystem: 2, 8
- Biotin metabolism: 2, 3
- Bile acid metabolism: 2, 0
- Arginine and proline metabolism: 2, 2
- Nucleotide sugar metabolism: 2, 2
- Urea cycle: 2, 2
- Glutamate metabolism: 2, 2
- Propanoate metabolism: 2, 2
- Others: 2, 1
- Thiamine metabolism: 2, 5
- Benzoate degradation: 1, 1
- Tropane, piperidine and pyridine alkaloid biosynthesis: 1, 0
- Tryptophan metabolism: 1, 1
- Glutathione metabolism: 1, 2
- Nitrogen metabolism: 1, 0
- tRNA Charging: 1, 1
- Tetrahydrobiopterin metabolism: 1, 1
- Miscellaneous: 1, 1
- Glyoxylate and dicarboxylate metabolism: 1, 1
- Oxidative phosphorylation: 1, 1
- ROS detoxification: 1, 1
- Sulfur metabolism: 1, 2
- Tyrosine metabolism: 1, 1
- Unassigned: 1, 1

Biomass reaction biomass525: 0.0078094 acyl carrier protein + 0.092476 Peptidoglycan polymer (n subunits) + 0.50006 L-alanine + 0.0078094 S-Adenosyl-L-methionine + 0.28827 L-argininium(1+) + 0.23468 L-asparagine + 0.23468 L-aspartate(1-) + 40.1701 ATP + 0.0078094 calcium(2+) + 0.0078094 Chloride + 0.0078094 Coenzyme A + 0.0078094 Co2+ + 0.12988 CTP + 0.0078094 Cu2+ + 0.08898 L-cysteine + 0.011747 dATP + 0.011747 dCTP + 0.011747 dGTP + DNA replication + 0.011747 dTTP + 0.0078094 Flavin adenine dinucleotide oxidized + 0.0078094 Fe2+ + 0.0078094 Fe3+ + 0.25601 L-glutamine + 0.25601 L-glutamate(1-) + 0.5958 Glycine + 0.2091 GTP + 34.7965 Water + 0.092623 L-histidine + 0.28255 L-isoleucine + 0.0078094 potassium + 0.43866 L-leucine + 0.33355 L-lysinium(1+) + 0.14934 L-methionine + 0.0078094 magnesium + 0.0078094 Mn2+ + 0.0078094 Nicotinamide adenine dinucleotide + 0.0078094 Nicotinamide adenine dinucleotide phosphate + 0.18056 L-phenylalanine + 0.21543 L-proline + Protein biosynthesis + 0.0078094 Pyridoxal 5-phosphate + 0.0078094 Riboflavin + RNA transcription + 0.2097 L-serine + 0.0078094 sulfate + 0.24665 L-threonine + 0.055157 L-tryptophan + 0.13425 L-tyrosine + 0.092476 Undecaprenyl diphosphate + 0.14027 UTP + 0.4116 L-valine + 0.0078094 Zinc => 0.092476 Peptidoglycan polymer (n-1 subunits) + 40 ADP + 0.0078094 apoprotein + Produced biomass + 40 proton + 39.9922 hydrogenphosphate + 0.6024 Diphosphate